Cardiolipin Biosynthesis CL(15:0/18:0/18:0/22:1(13Z)) (SMP0097948, PW098971)

Organism: Drosophila melanogaster
Category: Metabolite Pathway / Metabolic

Description
Cardiolipin (CL) is an important component of the inner mitochondrial membrane where it constitutes about 20% of the total lipid composition. It is essential for the optimal function of numerous enzymes that are involved in mitochondrial energy metabolism (Wikipedia). Cardiolipin biosynthesis occurs mainly in the mitochondria, but there also exists an alternative synthesis route for CDP-diacylglycerol that takes place in the endoplasmic reticulum. This second route may supplement this pathway. All membrane-localized enzymes are coloured dark green in the image. First, dihydroxyacetone phosphate (or glycerone phosphate) from glycolysis is used by the cytosolic enzyme glycerol-3-phosphate dehydrogenase [NAD(+)] to synthesize sn-glycerol 3-phosphate. Second, the mitochondrial outer membrane enzyme glycerol-3-phosphate acyltransferase esterifies an acyl-group to the sn-1 position of sn-glycerol 3-phosphate to form 1-acyl-sn-glycerol 3-phosphate (lysophosphatidic acid or LPA). Third, the enzyme 1-acyl-sn-glycerol-3-phosphate acyltransferase converts LPA into phosphatidic acid (PA or 1,2-diacyl-sn-glycerol 3-phosphate) by esterifying an acyl-group to the sn-2 position of the glycerol backbone. PA is then transferred to the inner mitochondrial membrane to continue cardiolipin synthesis. Fourth, magnesium-dependent phosphatidate cytidylyltransferase catalyzes the conversion of PA into CDP-diacylglycerol. Fifth, CDP-diacylglycerol--glycerol-3-phosphate 3-phosphatidyltransferase synthesizes phosphatidylglycerophosphate (PGP). Sixth, phosphatidylglycerophosphatase and protein-tyrosine phosphatase dephosphorylates PGP to form phosphatidylglycerol (PG). Last, cardiolipin synthase catalyzes the synthesis of cardiolipin by transferring a phosphatidyl group from a second CDP-diacylglycerol to PG. It requires a divalent metal cation cofactor.

Reactions
1. NADH + Dihydroxyacetone phosphate + Hydrogen Ion => NAD + Glycerol 3-phosphate; catalysed by Glycerol-3-phosphate dehydrogenase [NAD(+)], cytoplasmic (Gpdh)
2. Pentadecanoyl-CoA + Glycerol 3-phosphate => Coenzyme A + LPA(15:0/0:0); catalysed by BcDNA.GH07066 (mino)
3. Stearoyl-CoA + LPA(15:0/0:0) => PA(15:0/18:0) + Coenzyme A; catalysed by 1-acyl-sn-glycerol-3-phosphate acyltransferase (Agpat1)
4. Transport: PA(15:0/18:0) [Mitochondrial Outer Membrane] => PA(15:0/18:0) [Mitochondrial Inner Membrane]
5. PA(15:0/18:0) + Cytidine triphosphate => CDP-DG(15:0/18:0) + Pyrophosphate; catalysed by Phosphatidate cytidylyltransferase (CdsA-RA); EC 2.7.7.41
6. CDP-DG(15:0/18:0) + Glycerol 3-phosphate => Cytidine monophosphate + PGP(15:0/18:0); catalysed by CDP-diacylglycerol--glycerol-3-phosphate 3-phosphatidyltransferase (PL D); EC 2.7.8.5
7. Water + PGP(15:0/18:0) => PG(15:0/18:0) + Phosphate; catalysed by Phosphatidylglycerophosphatase and protein-tyrosine phosphatase 1 (PTPMT1)
8. CDP-DG(18:0/22:1(13Z)) + PG(15:0/18:0) => Cytidine monophosphate + CL(15:0/18:0/18:0/22:1(13Z)); catalysed by Probable cardiolipin synthase (CMP-forming) (CLS)

Linked pathways
Glycolysis via Dihydroxyacetone phosphate

Proteins
Phosphatidate cytidylyltransferase (CdsA-RA, B6IDT4); BcDNA.GH07066 (mino, Q9Y137); 1-acyl-sn-glycerol-3-phosphate acyltransferase (Agpat1, Q9VYJ4); Glycerol-3-phosphate dehydrogenase [NAD(+)], cytoplasmic (Gpdh, Q9VML0); CDP-diacylglycerol--glycerol-3-phosphate 3-phosphatidyltransferase (PL D, Q9VE36); Phosphatidylglycerophosphatase and protein-tyrosine phosphatase 1 (PTPMT1, Q9VCI6); Probable cardiolipin synthase (CMP-forming) (CLS, Q9VBN4)

Metabolites
CDP-DG(15:0/18:0); CDP-DG(18:0/22:1(13Z)); CL(15:0/18:0/18:0/22:1(13Z)); Coenzyme A; Cytidine monophosphate; Cytidine triphosphate; Dihydroxyacetone phosphate; Glycerol 3-phosphate; Hydrogen Ion; LPA(15:0/0:0); NAD; NADH; PA(15:0/18:0); PG(15:0/18:0); PGP(15:0/18:0); Pentadecanoyl-CoA; Phosphate; Pyrophosphate; Stearoyl-CoA; Water

References
PMID 21676256, PMID 22409430, PMID 21985965, PMID 10731132, PMID 12537568, PMID 12537572